KBase model GCF_000058485.1: Valine, leucine and isoleucine biosynthesis
Organism: Frankia alni ACN14a
9 reactions and 7 genes.
The model file names no subsystems; reactions are grouped by the subsystem or pathway that their identifiers have in BiGG, VMH, KEGG or MetaCyc, so a group may be only a fragment of its pathway.

1. acetyl-CoA:3-methyl-2-oxobutanoate C-acetyltransferase (thioester-hydrolysing, carboxymethyl-forming), EC 2.3.3.13, 4.1.3.12
   H2O + Acetyl-CoA + 3-Methyl-2-oxobutanoate -> CoA + H+ + 2-Isopropylmalate  (cytosol)
   Genes: FRAAL_RS25465

2. 2-Isopropylmalate hydro-lyase, EC 4.2.1.33
   2-Isopropylmalate <-> H2O + 2-Isopropylmaleate  (cytosol)
   Genes: FRAAL_RS25380 or FRAAL_RS25385 or (FRAAL_RS25380 and FRAAL_RS25385)

3. 3-Isopropylmalate hydro-lyase, EC 4.2.1.33
   3-Isopropylmalate <-> H2O + 2-Isopropylmaleate  (cytosol)
   Genes: FRAAL_RS25380 or FRAAL_RS25385 or (FRAAL_RS25380 and FRAAL_RS25385)

4. (S)-2-Aceto-2-hydroxybutanoate:NADP+ oxidoreductase (isomerizing), EC 1.1.1.86, 5.4.99.3
   2-Aceto-2-hydroxybutanoate <-> (R)-3-Hydroxy-3-methyl-2-oxopentanoate  (cytosol)
   Genes: FRAAL_RS25480

5. (R)-2,3-Dihydroxy-3-methylpentanoate:NADP+ oxidoreductase (isomerizing), EC 1.1.1.86
   NADP + 2,3-Dihydroxy-3-methylvalerate <-> NADPH + H+ + (R)-3-Hydroxy-3-methyl-2-oxopentanoate  (cytosol)
   Genes: FRAAL_RS25480

6. 3-Isopropylmalate:NAD+ oxidoreductase, EC 1.1.1.85
   NAD + 3-Isopropylmalate <-> NADH + H+ + 2-isopropyl-3-oxosuccinate  (cytosol)
   Genes: FRAAL_RS25450

7. L-Isoleucine:NAD+ oxidoreductase(deaminating), EC 1.4.1.9
   H2O + NAD + L-Isoleucine <-> NADH + NH3 + H+ + 3MOP  (cytosol)
   Genes: FRAAL_RS00620

8. (R)-2,3-Dihydroxy-3-methylpentanoate hydro-lyase, EC 4.2.1.9
   2,3-Dihydroxy-3-methylvalerate -> H2O + 3MOP  (cytosol)
   Genes: FRAAL_RS29895

9. (R)-2,3-Dihydroxy-3-methylbutanoate:NADP+ oxidoreductase (isomerizing), EC 1.1.1.86
   NADP + 2,3-Dihydroxy-isovalerate <-> NADPH + H+ + 2-Oxo-3-hydroxyisovalerate  (cytosol)
   Genes: FRAAL_RS25480

Genes: FRAAL_RS25465, FRAAL_RS25480, FRAAL_RS25380, FRAAL_RS25385, FRAAL_RS25450, FRAAL_RS00620, FRAAL_RS29895